Path2Models BMID000000141506: Butirosin and neomycin biosynthesis
Organism: Prochlorococcus marinus (strain NATL1A)
1 reaction and 1 gene.
The model assigns no subsystems; reactions are grouped by the KEGG pathway of their KEGG reaction, so a group may be only a fragment of its pathway. Arrows are two-way because the pipeline did not curate directions.

- H(+) + beta-D-glucose 6-phosphate(2-) + ADP <-> ATP + D-glucopyranose in the intracellular. ATP:D-glucose 6-phosphotransferase (EC 2.7.1.1, 2.7.1.2), encoded by NATL1_06521. KEGG R00299.